One subsystem of AGORA2 Escherichia coli KTE134, a genome-scale metabolic model of Escherichia coli KTE134, version 2.01: 13 reactions and 18 genes.

1. S-Alkyl-L-cysteine S-oxide alkyl-sulfenate-lyase
   S-Alkyl-L-cysteine S-oxide <-> 2-aminoacrylic acid + Alkyl sulfenate  (cytosol)
   Genes: A1YK_RS17590

2. thiol-containing-reductant:hydroperoxide oxidoreductase
   2 Aryl thiol + Hydroperoxide <-> H2O + alcohol + Oxidized thiol-containing reductant (R-S-S-R)  (cytosol)
   Genes: WP_001068682.1

3. 2-mercaptoethanesulfonate,acetoacetate:NADP+ oxidoreductase
   Acetoacetate + Coenzyme M + NADP+ <-> CO2 + NADPH + 2-(2-Oxopropylthio)ethanesulfonate  (cytosol)
   Genes: WP_000537432.1

4. S-Methyl-3-phospho-1-thio-D-glycerate phosphohydrolase
   H2O + S-Methyl-3-phospho-1-thio-D-glycerate <-> H+ + S-Methyl-1-thio-D-glycerate + phosphate  (cytosol)
   Genes: WP_001031720.1 or A1YK_RS19280

5. Sulfate adenyltransferase, EC 2.7.7.4
   ATP + GTP + H2O + sulfate -> 5-adenylyl sulfate(2-) + GDP + phosphate + Diphosphate  (cytosol)
   Genes: A1YK_RS15740 and (WP_000372392.1 or A1YK_RS15745)

6. Taurine dioxygenase, EC 1.14.11.17
   2-Oxoglutarate + O2 + Taurine -> Aminoacetaldehyde + CO2 + H+ + Sulfite + Succinate  (cytosol)
   Genes: A1YK_RS10495

7. sulfite reductase (NADPH2), EC 1.8.1.2
   5 H+ + 3 NADPH + Sulfite -> 3 H2O + Hydrogen sulfide + 3 NADP+  (cytosol)
   Genes: 1182717.3.1899_15.peg or 1182717.3.1900_14.peg

8. Thiosulfate thiol sulfurtransferase
   2 Reduced glutathione + thiosulfate(2-) <-> Oxidized glutathione + Hydrogen sulfide + Sulfite  (cytosol)
   Genes: WP_000144587.1

9. Thiosulfate Sulfurtransferase, EC 2.8.1.1
   hydrogen cyanide + thiosulfate(2-) <-> H+ + Sulfite + thiocyanate  (cytosol)
   Genes: A1YK_RS19480

10. FMN-dependent monooxygenase taurine
   Reduced FMN + O2 + Taurine -> Aminoacetaldehyde + FMN + H2O + H+ + Sulfite  (cytosol)
   Genes: A1YK_RS07225 or WP_000055959.1

11. 3-Phosphoadenylylsulfate:triglucosyl-1-O-alkyl-2-O-acylglycerol 6-sulfotransferase
   alpha-D-Glucosyl-1,6-alpha-D-glucosyl-1,6-alpha-D-glucosyl-1,3-1-O- alkyl-2-O-acylglycerol + Phosphoadenosine phosphosulfate <-> 6-Sulfo-alpha-D-glucosyl-1,6-alpha-D-glucosyl-1,6-alpha-D-glucosyl- 1,3-1-O-alkyl-2-O-acylglycerol + H+ + adenosine 3,5-bismonophosphate(4-)  (cytosol)
   Genes: WP_000459855.1

12. AMP,sulfite:thioredoxin-disulfide oxidoreductase(adenosine-5-phosphosulfate-forming), EC 1.8.4.10
   H2O + Phosphoadenosine phosphosulfate + Reduced thioredoxin -> AMP + 2 H+ + phosphate + Sulfite + Oxidized thioredoxin  (cytosol)
   Genes: A1YK_RS15795 and unknown gene

13. Thioredoxin reductase (EC 1.8.1.9)
   H+ + NADPH + Oxidized thioredoxin <-> NADP+ + Reduced thioredoxin  (cytosol)
   Genes: A1YK_RS07455

Genes: A1YK_RS17590, WP_001068682.1, WP_000537432.1, WP_001031720.1, A1YK_RS19280, A1YK_RS15795, A1YK_RS15740, WP_000372392.1, A1YK_RS15745, 1182717.3.1899_15.peg, 1182717.3.1900_14.peg, A1YK_RS10495, A1YK_RS07225, WP_000055959.1, WP_000459855.1, A1YK_RS19480, A1YK_RS07455, WP_000144587.1

Subsystem: Sulfur metabolism